One subsystem of 480.345 (emmamglass/PATHGENN), a genome-scale metabolic model of Moraxella catarrhalis: 6 reactions and 6 genes.
The model file names no subsystems; reactions are grouped by the subsystem or pathway that their identifiers have in BiGG, VMH, KEGG or MetaCyc, so a group may be only a fragment of its pathway.
Identifiers like mct:MCR_0502 are KEGG genes, often of other species, which seem to stand in for this genome's matching genes.

reaction | equation | compartment | EC | gene rule | PMID
4-Carboxymuconolactone carboxy-lyase | 4-Carboxymuconolactone + H+ → 3-oxoadipate-enol-lactone + CO2 | cytosol | 4.1.1.44 | mct:MCR_0502 or mcs:DR90_701 | -
4-Carboxymethylbut-3-en-4-olide enol-lactonohydrolase | 3-oxoadipate-enol-lactone + H2O ⇌ 3-Oxoadipate + H+ | cytosol | 3.1.1.24 | pbf:CFX0092_A0134 | -
3-hydroxypimeloyl-CoA:NAD+ oxidoreductase | 3-Hydroxypimelyl-CoA + NAD ⇌ 3-Ketopimelyl-CoA + NADH + H+ | cytosol | 1.1.1.259 | mct:MCR_0091 | -
dicarboxylate 3oxoacyl-coa thiolase (c7:0) | CoA + 3-Ketopimelyl-CoA ⇌ Acetyl-CoA + Glutaryl-CoA | cytosol | 2.3.1.- | mcs:DR90_1803 | -
Catechol:oxygen 2,3-oxidoreductase(decyclizing) | Catechol + O2 → 2-Hydroxymuconic semialdehyde + H+ | cytosol | 1.13.11.2 | mmai:sS8_2508 | -
2,3-dihydroxybenzenesulfonate 2,3-dioxygenase | 3-Sulfocatechol + H2O + O2 → 2-Hydroxymuconate + 2 H+ + Sulfite | cytosol | 1.13.11.2 | mmai:sS8_2508 | -

Subsystem: Benzoate degradation